One subsystem of Generated by homology with MetaCyc database (JunGeng/Microbiota-D3), a genome-scale metabolic model of Streptococcus mutans UA159: 6 reactions and 6 genes.

1. N-acetylglucosamine-6-phosphate deacetylase, EC 3.5.1.25
   N-Acetyl-D-glucosamine 6-phosphate + H2O => acetate + D-Glucosamine phosphate  (system)
   Genes: NP_720881.1
   Rhea 22937; KEGG R02059

2. phosphoglucosamine mutase, EC 5.4.2.10
   D-Glucosamine phosphate <=> alpha-D-glucosamine 1-phosphate  (system)
   Genes: NP_721784.1
   Rhea 23427; KEGG R02060

3. glucosamine-1-phosphate N-acetyltransferase;glucosamine-1-phosphate acetyltransferase, EC 2.3.1.157
   acetyl-CoA + alpha-D-glucosamine 1-phosphate => coenzyme A + N-acetyl-alpha-D-glucosamine 1-phosphate + H+  (system)
   Genes: NP_721969.1
   Rhea 13726; KEGG R05332

4. UDP-N-acetylglucosamine pyrophosphorylase;N-acetylglucosamine-1-phosphate uridylyltransferase;N-acetylglucosamine-1-phosphate uridyltransferase;UDP-N-acetylglucosamine diphosphorylase, EC 2.7.7.23
   N-acetyl-alpha-D-glucosamine 1-phosphate + H+ + UTP => diphosphate + UDP-N-acetyl-alpha-D-glucosamine  (system)
   Genes: NP_721969.1
   Rhea 13510; KEGG R00416

5. UDP-N-acetylglucosamine 1-carboxyvinyltransferase;UDP-N-acetylglucosamine enolpyruvyl transferase, EC 2.5.1.7
   phosphoenolpyruvate + UDP-N-acetyl-alpha-D-glucosamine => phosphate + UDP-N-acetyl-alpha-D-glucosamine-enolpyruvate  (system)
   Genes: NP_721869.1 or NP_721911.1
   Rhea 18682; KEGG R00660

6. UDP-N-acetylenolpyruvylglucosamine reductase;UDP-N-acetylenolpyruvoylglucosamine reductase, EC 1.3.1.98
   NADPH + H+ + UDP-N-acetyl-alpha-D-glucosamine-enolpyruvate => NADP+ + UDP-N-acetyl-alpha-D-muramate  (system)
   Genes: NP_721369.1
   Rhea 12250; KEGG R03192

Genes: NP_721784.1, NP_721969.1, NP_721369.1, NP_721869.1, NP_721911.1, NP_720881.1

Subsystem: anhydromuropeptides recycling I